AGORA2 Acinetobacter baumannii AB TG2026, a genome-scale metabolic model of Acinetobacter baumannii AB TG2026: subsystems with one or two reactions

Polycyclic aromatic hydrocarbon degradation
- 1-Hydroxy-2-naphthoate + 2 H+ + NADH + O2 → 1,2-Naphthalenediol + CO2 + H2O + NAD+ in the cytosol. Salicylate hydroxylase (EC 1.14.13.1), encoded by B774_RS0121865.
- H+ + NADH + O2 + Salicylic acid, o-Hydroxybenzoic acid → Catechol + CO2 + H2O + NAD+ in the cytosol. salicylate,NADH:oxygen oxidoreductase (1-hydroxylating, decarboxylating) (EC 1.14.13.1), encoded by B774_RS0121865.

Carbon fixation pathways in prokaryotes
- 3-hydroxypropanoyl-CoA(4-) ⇌ H2O + acryloyl-CoA(4-) in the cytosol. 3-Hydroxypropionyl-CoA hydro-lyase, encoded by B774_RS0117430 or B774_RS0104750 or B774_RS0101390 or B774_RS0113700 or B774_RS0112995 or B774_RS0121435.

Aminobenzoate degradation
- 4-nitrophenyl phosphate(2-) + H2O → H+ + phosphate + 4-Hydroxynitrobenzene, p-Nitrophenol in the cytosol. 4-Nitrophenyl phosphate phosphohydrolase (EC 3.1.3.1, 3.1.3.2, 3.1.3.41), encoded by B774_RS0112475.

Phosphonate and phosphinate metabolism
- (2-Aminoethyl)phosphonate + Pyruvate → L-alanine + Phosphonoacetaldehyde in the cytosol. 2 aminoethylphosphonate pyruvate transaminase (EC 2.6.1.37), encoded by B774_RS0117465.

Ascorbate and aldarate metabolism
- L-Arabinonate ⇌ 2-Dehydro-3-deoxy-L-pentonate + H2O in the cytosol. L-Arabinonate hydro-lyase (EC 4.2.1.25), encoded by B774_RS0101515.

Nucleotide sugar metabolism
- dTTP + D-Glucose 1-phosphate + H+ → dTDP-glucose(2-) + Diphosphate in the cytosol. Glucose-1-Phosphate Thymidylyltransferase (EC 2.7.7.24), no gene assigned.
- dTDP-glucose(2-) → dTDP-4-dehydro-6-deoxy-alpha-D-glucose(2-) + H2O in the cytosol. DTDPglucose 4, 6-Dehydratase (EC 4.2.1.46), no gene assigned.

Galactose metabolism
- D-Glucose 1-phosphate + H+ + UTP ⇌ Diphosphate + UDPglucose in the cytosol. UTP-Glucose-1-Phosphate Uridylyltransferase (EC 2.7.7.9), encoded by B774_RS0107875.
- UDPglucose ⇌ UDP-D-galactose(2-) in the cytosol. UDPglucose 4-Epimerase (EC 5.1.3.2), encoded by B774_RS0107860 or B774_RS0120915.

tRNA Charging
- L-Glutamyl-tRNA(Glu) + H+ + NADPH → L-Glutamate 1-semialdehyde + NADP+ + tRNA (Glu) in the cytosol. glutamyl-tRNA reductase (EC 1.2.1.70), encoded by B774_RS0108495.
- ATP + L-glutamate + tRNA (Glu) → AMP + L-Glutamyl-tRNA(Glu) + Diphosphate in the cytosol. Glutamyl-tRNA synthetase (EC 6.1.1.17), encoded by B774_RS0117875.

Miscellaneous
- CO2 + H2O ⇌ H+ + Bicarbonate in the cytosol. Carboxylic Acid Dissociation (EC 4.2.1.1), encoded by B774_RS0103875 or B774_RS0121220.

Biosynthesis of siderophore group nonribosomal peptides
- H2O + Isochorismate → 2,3-Dihydro-2,3-dihydroxybenzoate + Pyruvate in the cytosol. isochorismatase (EC 3.3.2.1), encoded by B774_RS0106775.

Transport, extracellular
- H+ + Indolepyruvate ⇌ CO2 + indol-3-ylacetaldehyde in the cytosol. Indole-3-pyruvate decarboxylase (EC 4.1.1.43, 4.1.1.74), encoded by B774_RS0119095.

Aminophosphonate metabolism
- H2O + Phosphonoacetaldehyde → Acetaldehyde + phosphate in the cytosol. phosphonoacetaldehyde hydrolase (EC 3.11.1.1), encoded by B774_RS0117460.

Oxidative phosphorylation
- H2O + Diphosphate → H+ + 2 phosphate in the cytosol. Inorganic Diphosphatase (EC 3.6.1.1), encoded by B774_RS0117140.